A KEGG organism pathway
Organism: Anabaena sp. YBS01 (Prokaryotes > Bacteria > Cyanobacteriota > Anabaena)
Projected from a reference pathway through KEGG orthologs, so not all of it need apply to this organism.
Only part of this genome's gene assignments is listed here.

## Genes
ppk1 (EH233_19185): polyphosphate kinase 1 [K00937; EC 2.7.4.1]
EH233_24520: polyribonucleotide nucleotidyltransferase [K00962; EC 2.7.7.8]
EH233_17840: phosphopyruvate hydratase [K01689; EC 4.2.1.11]
EH233_08170: ATP-dependent DNA helicase RecQ [K03654; EC 5.6.2.4]
recQ (EH233_13785): DNA helicase RecQ [K03654; EC 5.6.2.4]
EH233_12585: RNA-binding protein hfq [K03666]
dnaK (EH233_02775): molecular chaperone DnaK [K04043]
dnaK (EH233_06085): molecular chaperone DnaK [K04043]
dnaK (EH233_09300): molecular chaperone DnaK [K04043]
EH233_17730: Hsp70 family protein [K04043]
dnaK (EH233_19465): molecular chaperone DnaK [K04043]
groL (EH233_09280): chaperonin GroEL [K04077; EC 5.6.1.7]
groL (EH233_11090): chaperonin GroEL [K04077; EC 5.6.1.7]
groL (EH233_28125): chaperonin GroEL [K04077; EC 5.6.1.7]
EH233_27645: DEAD\/DEAH box helicase [K05592; EC 5.6.2.7]
EH233_11895: ribonuclease E\/G [K08300; EC 3.1.26.12]
EH233_09570: DEAD\/DEAH box helicase [K11927; EC 5.6.2.7]
EH233_20300: RNB domain-containing ribonuclease [K12573; EC 3.1.13.1]
EH233_11190: ribonuclease J [K12574; EC 3.1.-.-]

Name of this pathway: RNA degradation - Anabaena sp. YBS01
KEGG pathway ann03018
Class: Genetic Information Processing > Folding, sorting and degradation
